One subsystem of GCF_022693525.1 (pascalaldo/bigg_models_data), a genome-scale metabolic model of an organism or community that the file does not name: 3 reactions and 3 genes.
The model file names no subsystems; reactions are grouped by the subsystem or pathway that their identifiers have in BiGG, VMH, KEGG or MetaCyc, so a group may be only a fragment of its pathway.

reaction | equation | compartment | EC | gene rule | PMID
Glycerate kinase | ATP + (R)-Glycerate → 3-Phospho-D-glycerate + ADP + H+ | cytosol | - | CLOINNGCF_022693525_06470 | -
Glycerol kinase (reversible) | ATP + Glycerol → ADP + Glycerol 3-phosphate + H+ | cytosol | - | CLOINNGCF_022693525_12970 | -
NAD diphosphatase, peroxisomal | H2O + Nicotinamide adenine dinucleotide ⇌ AMP + NMN + 2 H+ | cytosol | - | CLOINNGCF_022693525_01400 | -

Subsystem: Lipid Metabolism